Amino Sugar and Nucleotide Sugar Metabolism III (SMP0426605)

Organism: Agrobacterium tumefaciens str. C58
Category: Metabolite Pathway / Metabolic
Propagated by homology from SMP0000914

Description
The synthesis of amino sugars and nucleotide sugars starts with the phosphorylation of N-Acetylmuramic acid (MurNac) through its transport from the periplasmic space to the cytoplasm. Once in the cytoplasm, MurNac and water undergo a reversible reaction catalyzed by N-acetylmuramic acid 6-phosphate etherase, producing a D-lactic acid and N-Acetyl-D-Glucosamine 6-phosphate. This latter compound can also be introduced into the cytoplasm through a phosphorylating PTS permase in the inner membrane that allows for the transport of N-Acetyl-D-glucosamine from the periplasmic space. N-Acetyl-D-Glucosamine 6-phosphate can also be obtained from chitin dependent reactions. Chitin is hydrated through a bifunctional chitinase to produce chitobiose. This in turn gets hydrated by a beta-hexosaminidase to produce N-acetyl-D-glucosamine. The latter undergoes an atp dependent phosphorylation leading to the production of N-Acetyl-D-Glucosamine 6-phosphate. N-Acetyl-D-Glucosamine 6-phosphate is then be deacetylated in order to produce Glucosamine 6-phosphate through a N-acetylglucosamine-6-phosphate deacetylase. This compound can either be isomerized or deaminated into Beta-D-fructofuranose 6-phosphate through a glucosamine-fructose-6-phosphate aminotransferase and a glucosamine-6-phosphate deaminase respectively. Glucosamine 6-phosphate undergoes a reversible reaction to glucosamine 1 phosphate through a phosphoglucosamine mutase. This compound is then acetylated through a bifunctional protein glmU to produce a N-Acetyl glucosamine 1-phosphate. N-Acetyl glucosamine 1-phosphate enters the nucleotide sugar synthesis by reacting with UTP and hydrogen ion through a bifunctional protein glmU releasing pyrophosphate and a Uridine diphosphate-N-acetylglucosamine.This compound can either be isomerized into a UDP-N-acetyl-D-mannosamine or undergo a reaction with phosphoenolpyruvic acid through UDP-N-acetylglucosamine 1-carboxyvinyltransferase releasing a phosphate and a UDP-N-Acetyl-alpha-D-glucosamine-enolpyruvate. UDP-N-acetyl-D-mannosamine undergoes a NAD dependent dehydrogenation through a UDP-N-acetyl-D-mannosamine dehydrogenase, releasing NADH, a hydrogen ion and a UDP-N-Acetyl-alpha-D-mannosaminuronate, This compound is then used in the production of enterobacterial common antigens. UDP-N-Acetyl-alpha-D-glucosamine-enolpyruvate is reduced through a NADPH dependent UDP-N-acetylenolpyruvoylglucosamine reductase, releasing a NADP and a UDP-N-acetyl-alpha-D-muramate. This compound is involved in the D-glutamine and D-glutamate metabolism.